Tetrahydrobiopterin metabolism in Pseudomonas stutzeri DSM 10701
Subsystem of AGORA2 Pseudomonas stutzeri DSM 10701, a genome-scale metabolic model of Pseudomonas stutzeri DSM 10701, version 2.01. It holds 4 reactions and 3 genes.
Reactions are grouped by the subsystem they have in other AGORA2 strains.

- GTP + H2O → 7,8-dihydroneopterin 3-triphosphate(4-) + Formate + H+ in the cytoplasm. GTP Cyclohydrolase I (EC 3.5.4.16), encoded by 1123519.7.2282_1.peg.
- 4a-hydroxytetrahydrobiopterin → 6,7-dihydrobiopterin + H2O in the cytoplasm. Tetrahydrobiopterin-4A-Carbinolamine Dehydratase, encoded by PSJM300_RS16330.
- 6,7-dihydrobiopterin + H+ + NADH → NAD+ + 5,6,7,8-tetrahydrobiopterin in the cytoplasm. 6, 7-Dihydropteridine Reductase (EC 1.5.1.34), encoded by PSJM300_RS18560.
- 6,7-dihydrobiopterin + H+ + NADPH → NADP+ + 5,6,7,8-tetrahydrobiopterin in the cytoplasm. NADPH:6, 7-Dihydropteridine Oxidoreductase Ec:1.5.1.34, encoded by PSJM300_RS18560.